Phosphatidylcholine biosynthesis PC(10:0/20:1(11Z)) (PW002820)

Organism: Saccharomyces cerevisiae S288C
Source: YMDB

Reactions of these enzymes among the pathway's metabolites
1. PE(10:0/20:1(11Z)) + S-Adenosylmethionine => PE-NMe(10:0/20:1(11Z)) + Hydrogen Ion + S-Adenosylhomocysteine; enzyme: Phosphatidylethanolamine N-methyltransferase (PEM1)
2. PE-NMe(10:0/20:1(11Z)) + S-Adenosylmethionine => PE-NMe2(10:0/20:1(11Z)) + S-Adenosylhomocysteine + Hydrogen Ion; enzyme: Methylene-fatty-acyl-phospholipid synthase (OPI3)
3. PE-NMe2(10:0/20:1(11Z)) + S-Adenosylmethionine => S-Adenosylhomocysteine + Hydrogen Ion + PC(10:0/20:1(11Z)); enzyme: Methylene-fatty-acyl-phospholipid synthase (OPI3)
4. PE-NMe(10:0/20:1(11Z)) + S-Adenosyl-L-methionine => PE-NMe2(10:0/20:1(11Z)) + S-Adenosylhomocysteine + hydron; enzyme: Methylene-fatty-acyl-phospholipid synthase (OPI3)
5. PE(10:0/20:1(11Z)) + S-Adenosyl-L-methionine => PE-NMe(10:0/20:1(11Z)) + hydron + S-Adenosylhomocysteine; enzyme: Phosphatidylethanolamine N-methyltransferase (PEM1)

Proteins
Phosphatidylethanolamine N-methyltransferase (PEM1, YGR157W, P05374); Methylene-fatty-acyl-phospholipid synthase (OPI3, YJR073C, P05375)

Metabolites
S-Adenosylhomocysteine; S-Adenosylmethionine; S-Adenosyl-L-methionine; hydron; PA(16:0/16:1(9Z)); PC(10:0/20:1(11Z)); PE-NMe2(10:0/20:1(11Z)); PE-NMe(10:0/20:1(11Z)); PE(10:0/20:1(11Z))